Lactobacillus reuteri strain M27U15 (Tjmoutinho/Lactobacillus): genome-scale metabolic model of Limosilactobacillus reuteri
File 1598.308.xml in the GitHub repository Tjmoutinho/Lactobacillus.

The model has 1040 reactions, 1127 metabolites and 488 genes. Metabolites by compartment: cytosol 1047, extracellular 80.
The model file names no subsystems; reactions are grouped by the subsystem or pathway that their identifiers have in BiGG, VMH, KEGG or MetaCyc, so a group may be only a fragment of its pathway.

Subsystems (reactions, genes):
- Reactions with no subsystem: 278, 204
- Transport: 86, 56
- Exchange and demand reactions: 81, 0
- Purine metabolism: 57, 41
- Pyrimidine metabolism: 48, 37
- Porphyrin and chlorophyll metabolism: 23, 13
- Glycolysis / Gluconeogenesis: 19, 28
- Fatty acid biosynthesis: 18, 4
- Arginine and proline metabolism: 16, 10
- Galactose metabolism: 15, 11
- Glycine, serine and threonine metabolism: 15, 16
- Pentose phosphate pathway: 15, 18
- Fatty acid elongation: 13, 2
- Nicotinate and nicotinamide metabolism: 13, 11
- Amino sugar and nucleotide sugar metabolism: 12, 14
- Pantothenate and CoA biosynthesis: 11, 9
- Folate biosynthesis: 10, 6
- Pentose and glucuronate interconversions: 10, 13
- Cysteine and methionine metabolism: 10, 13
- Propanoate metabolism: 9, 15
- Glycerophospholipid metabolism: 9, 6
- One carbon pool by folate: 9, 6
- Terpenoid backbone biosynthesis: 9, 8
- Pyruvate metabolism: 9, 17
- Ubiquinone and other terpenoid-quinone biosynthesis: 9, 6
- Alanine, aspartate and glutamate metabolism: 8, 11
- Peptidoglycan biosynthesis: 7, 4
- Streptomycin biosynthesis: 7, 13
- Lysine biosynthesis: 7, 4
- Fructose and mannose metabolism: 7, 7
- Naphthalene degradation: 7, 4
- Starch and sucrose metabolism: 6, 5
- Primary bile acid biosynthesis: 6, 3
- Vitamin B6 metabolism: 6, 3
- Anthocyanin biosynthesis: 6, 1
- Valine, leucine and isoleucine degradation: 6, 2
- Thiamine metabolism: 6, 5
- Phenylalanine metabolism: 5, 4
- Histidine metabolism: 5, 5
- Glutathione metabolism: 4, 5
- Phenylpropanoid biosynthesis: 4, 1
- Glycerolipid metabolism: 4, 6
- Atrazine degradation: 4, 3
- Geraniol degradation: 4, 2
- Retinol metabolism: 4, 4
- Benzoate degradation: 3, 2
- Limonene and pinene degradation: 3, 2
- Riboflavin metabolism: 3, 2
- alpha-Linolenic acid metabolism: 3, 1
- Inositol phosphate metabolism: 3, 2
- Fatty Acid Degradation: 3, 5
- Butanoate metabolism: 3, 2
- superpathway of chorismate metabolism: 3, 1
- Polycyclic aromatic hydrocarbon degradation: 3, 2
- Lysine degradation: 3, 2
- Drug metabolism - cytochrome P450: 3, 3
- Tryptophan metabolism: 3, 2
- Xylene degradation: 3, 2
- D-Glutamine and D-glutamate metabolism: 3, 3
- Sphingolipid metabolism: 2, 1
- Methane metabolism: 2, 3
- Citrate cycle (TCA cycle): 2, 2
- Phenylalanine, tyrosine and tryptophan biosynthesis: 2, 1
- Ascorbate and aldarate metabolism: 2, 5
- Taurine and hypotaurine metabolism: 2, 3
- Steroid biosynthesis: 2, 1
- Carbon fixation in photosynthetic organisms: 2, 2
- Aminobenzoate degradation: 2, 2
- Ether lipid metabolism: 2, 1
- Tyrosine metabolism: 2, 4
- Chloroalkane and chloroalkene degradation: 2, 3
- Glyoxylate and dicarboxylate metabolism: 2, 2
- adenosylcobalamin biosynthesis II (aerobic): 2, 1
- D-Alanine metabolism: 2, 3
- Carotenoid biosynthesis: 2, 2
- Glycosphingolipid biosynthesis - ganglio series: 2, 2
- Zeatin biosynthesis: 2, 1
- Drug metabolism - other enzymes: 2, 2
- S-adenosyl-L-methionine cycle I: 1, 1
- Ethylbenzene degradation: 1, 1
- (aminomethyl)phosphonate degradation: 1, 1
- Phosphonate and phosphinate metabolism: 1, 1
- pyruvate fermentation to opines: 1, 1
- L-proline biosynthesis II (from arginine): 1, 2
- fructan biosynthesis: 1, 2
- glycerol degradation I: 1, 1
- citrate lyase activation: 1, 1
- Clavulanic acid biosynthesis: 1, 2
- acetyl-CoA fermentation to butanoate II: 1, 1
- Synthesis and degradation of ketone bodies: 1, 1
- 1,3-propanediol biosynthesis (engineered): 1, 1
- Lipoic acid metabolism: 1, 1
- succinoglycan biosynthesis: 1, 1
- DDT degradation: 1, 1
- Flavone and flavonol biosynthesis: 1, 1
- rubber biosynthesis: 1, 1
- beta-Alanine metabolism: 1, 1
- Nitrogen metabolism: 1, 1
- sophoraflavanone G biosynthesis: 1, 1
- heterolactic fermentation: 1, 1
- ATP biosynthesis: 1, 4
- Dioxin degradation: 1, 1
- Lipopolysaccharide biosynthesis: 1, 1
- superpathway of methylglyoxal degradation: 1, 4
- aerobic respiration I (cytochrome c): 1, 1
- dibenzothiophene desulfurization: 1, 1
- lactose degradation II: 1, 1
- Toluene degradation: 1, 1
- Cyanoamino acid metabolism: 1, 1
- Metabolism of xenobiotics by cytochrome P450: 1, 3
- L-methionine salvage from L-homocysteine: 1, 1
- L-lysine biosynthesis V: 1, 1
- Styrene degradation: 1, 1
- C5-Branched dibasic acid metabolism: 1, 1
- sedoheptulose bisphosphate bypass: 1, 2
- pentose phosphate pathway (oxidative branch) I: 1, 1
- 2'-deoxymugineic acid phytosiderophore biosynthesis: 1, 1
- superpathway of pentose and pentitol degradation: 1, 1
- L-isoleucine degradation I: 1, 0
- enterobacterial common antigen biosynthesis: 1, 0
- poly(ribitol phosphate) wall teichoic acid biosynthesis I (B. subtilis): 1, 0

Biomass reaction GramPositiveBiomass auto biomass: 41.2914 ATP + 0.00793966 NAD + 0.00793966 NADP + 0.00793966 CoA + 0.00793966 FAD + 0.00793966 Pyridoxal phosphate + 0.00793966 S-Adenosyl-L-methionine + 0.261005 L-Glutamate + 0.00793966 Heme + 0.00793966 Mn2+ + 0.409331 Glycine + 0.00793966 Zn2+ + 0.267561 L-Alanine + 0.0424026 GTP + 0.323695 L-Lysine + 0.148326 L-Aspartate + 0.00793966 GSH + 0.00793966 Sulfate + 0.193398 L-Arginine + 0.0261242 CTP + 0.261005 L-Glutamine + 0.216753 L-Serine + 0.00793966 TPP + 0.00793966 Cu2+ + 0.113498 L-Methionine + 0.0282247 UTP + 0.00793966 Ca2+ + 0.0544956 L-Tryptophan + 0.176189 L-Phenylalanine + 41.257 H+ + 0.11104 L-Tyrosine + 0.056954 L-Cysteine + 0.00793966 Tetrahydrofolate + 0.00793966 Cl- + 0.34746 L-Leucine + 0.0164672 dATP + 0.00793966 Putrescine + 0.0819482 L-Histidine + 0.161028 L-Proline + 0.148326 L-Asparagine + 0.00793966 Co2+ + 0.307716 L-Valine + 0.186842 L-Threonine + 0.00793966 Calomide + 0.00793966 10-Formyltetrahydrofolate + 0.00793966 K+ + 0.00793966 Riboflavin + 0.0104093 dGTP + 0.00793966 Mg + 0.00793966 Spermidine + 0.270429 L-Isoleucine + 0.00793966 5-Methyltetrahydrofolate + 0.0104093 dCTP + 0.0164672 TTP + 0.00793966 Siroheme + 0.00180606 Bactoprenyl diphosphate + 0.00793966 Fe2+ + 0.00793966 fe3 + 0.00180606 tcam + 0.00793966 ACP + 0.00793966 2-Demethylmenaquinone 8 + 0.00793966 Menaquinone 8 + 0.00858713 phosphatidylethanolamine dioctadecanoyl + 0.00858713 Phosphatidylglycerol dioctadecanoyl + 0.00793966 Ubiquinone-8 + 0.00180606 Peptidoglycan polymer (n subunits) + 0.00180606 glycerol teichoic acid (n=45), linked, unsubstituted + 0.00180606 glycerol teichoic acid (n=45), linked, D-ala substituted + 0.00180606 glycerol teichoic acid (n=45), linked, glucose substituted + 0.00858713 Diisoheptadecanoylphosphatidylethanolamine + 0.00858713 Dianteisoheptadecanoylphosphatidylethanolamine + 0.00858713 Diisoheptadecanoylphosphatidylglycerol + 0.00858713 Dianteisoheptadecanoylphosphatidylglycerol + 0.00180606 Stearoyllipoteichoic acid (n=24), linked, unsubstituted + 0.00180606 Isoheptadecanoyllipoteichoic acid (n=24), linked, unsubstituted + 0.00180606 Anteisoheptadecanoyllipoteichoic acid (n=24), linked, unsubstituted + 0.00180606 Stearoyllipoteichoic acid (n=24), linked, glucose substituted + 0.00180606 Isoheptadecanoyllipoteichoic acid (n=24), linked, glucose substituted + 0.00180606 Anteisoheptadecanoyllipoteichoic acid (n=24), linked, glucose substituted + 0.00180606 Stearoyllipoteichoic acid (n=24), linked, N-acetyl-D-glucosamine + 0.00180606 Isoheptadecanoyllipoteichoic acid (n=24), linked, N-acetyl-D-glucosamine + 0.00180606 Anteisoheptadecanoyllipoteichoic acid (n=24), linked, N-acetyl-D-glucosamine + 0.00180606 Stearoyllipoteichoic acid (n=24), linked, D-alanine substituted + 0.00180606 Isoheptadecanoyllipoteichoic acid (n=24), linked, D-alanine substituted + 0.00180606 Anteisoheptadecanoyllipoteichoic acid (n=24), linked, D-alanine substituted + 0.00858713 Stearoylcardiolipin (B. subtilis) + 0.00858713 Isoheptadecanoylcardiolipin (B. subtilis) + 0.00858713 Anteisoheptadecanoylcardiolipin (B. subtilis) + Protein biosynthesis + DNA replication + RNA transcription => 45.354 H2O + 41.257 ADP + 41.2491 Phosphate + 0.184899 PPi + 0.00793966 Dimethylbenzimidazole + 0.00793966 Cobinamide + Biomass + 0.00793966 apo-ACP + 0.00722423 Peptidoglycan polymer (n-1 subunits)